sf301 (PaulineGHG/aucomana): tRNA splicing I
Organism: an organism or community that the file does not name
4 reactions and 2 genes.

reaction | equation | compartment | EC | gene rule | PMID
RXN-17939: putative tRNA ligase | a 5'-half-tRNA molecule with a 2',3'-cyclic phosphate end + H2O -> a 5' half-tRNA molecule with a 2' phosphate on its 3' end + H+ | cytosol | - | SF0633 | -
RXN-17941: putative tRNA ligase | a 5' half-tRNA molecule with a 2' phosphate on its 3' end + a 3' half-tRNA molecule with a phosphate on its 5' end + ATP -> a 2'-phospho-[ligated tRNA] + AMP + diphosphate | cytosol | - | SF0633 | -
2.7.1.160-RXN: 2'-phospho-[ligated tRNA]:NAD+ phosphotransferase | a 2'-phospho-[ligated tRNA] + NAD+ -> a spliced tRNA + ADP ribose 1'',2''-cyclic phosphate + nicotinamide | cytosol | - | SF4187 | -
RXN-17940: putative tRNA ligase | ATP + a 3'-half-tRNA molecule with a 5'-OH end -> a 3' half-tRNA molecule with a phosphate on its 5' end + ADP + H+ | cytosol | - | SF0633 | -

Genes: SF4187, SF0633